A KEGG organism pathway
Organism: Pectobacterium versatile (Prokaryotes > Bacteria > Enterobacteria > Pectobacterium) (part 1 of 2)
Derived from the reference map by orthology, which does not show that the pathway is active here.

[Reaction sequence 1]
1) beta-D-Glucose 6-phosphate <=> D-Glucono-1,5-lactone 6-phosphate. beta-D-Glucose 6-phosphate + NADP+ <=> D-Glucono-1,5-lactone 6-phosphate + NADPH + H+ (R02736, EC 1.1.1.363, 1.1.1.49). Catalysed by glucose-6-phosphate 1-dehydrogenase: zwf (OA04_24290). Alternatively: beta-D-Glucose 6-phosphate + NAD+ <=> D-Glucono-1,5-lactone 6-phosphate + NADH + H+ (R10907, EC 1.1.1.363). Catalysed by glucose-6-phosphate 1-dehydrogenase: zwf.
2) D-Glucono-1,5-lactone 6-phosphate <=> 6-Phospho-D-gluconate. D-Glucono-1,5-lactone 6-phosphate + H2O <=> 6-Phospho-D-gluconate (R02035, EC 3.1.1.31). Catalysed by 6-phosphogluconolactonase: pgl (OA04_14850), OA04_35880.
3) 6-Phospho-D-gluconate <=> D-Ribulose 5-phosphate. 6-Phospho-D-gluconate + NADP+ <=> D-Ribulose 5-phosphate + CO2 + NADPH + H+ (R01528, EC 1.1.1.44). Catalysed by 6-phosphogluconate dehydrogenase: gnd (OA04_15200). Alternatively: 6-Phospho-D-gluconate + NAD+ <=> D-Ribulose 5-phosphate + CO2 + NADH + H+ (R10221, EC 1.1.1.343). Catalysed by 6-phosphogluconate dehydrogenase: gnd.
4) D-Ribulose 5-phosphate <=> D-Xylulose 5-phosphate (R01529, EC 5.1.3.1). Catalysed by ribulose-phosphate 3-epimerase: rpe (OA04_41400).
5) From the product of step 3: D-Ribulose 5-phosphate <=> D-Ribose 5-phosphate. D-Ribose 5-phosphate <=> D-Ribulose 5-phosphate (R01056, EC 5.3.1.6). Catalysed by ribose 5-phosphate isomerase A: rpiA (OA04_39520); ribose 5-phosphate isomerase B: rpiB (OA04_08660).
6) D-Ribose 5-phosphate + D-Xylulose 5-phosphate <=> Sedoheptulose 7-phosphate + D-Glyceraldehyde 3-phosphate. Sedoheptulose 7-phosphate + D-Glyceraldehyde 3-phosphate <=> D-Ribose 5-phosphate + D-Xylulose 5-phosphate (R01641, EC 2.2.1.1). Catalysed by transketolase: tktB (OA04_08640), OA04_18940, OA04_18950, tktA (OA04_39610).
7) Sedoheptulose 7-phosphate + D-Glyceraldehyde 3-phosphate <=> D-Erythrose 4-phosphate + D-Fructose 6-phosphate (R08575, EC 2.2.1.2). Catalysed by transaldolase: talA (OA04_08650), talB (OA04_39330).
8) D-Erythrose 4-phosphate + D-Xylulose 5-phosphate <=> D-Fructose 6-phosphate + D-Glyceraldehyde 3-phosphate. D-Fructose 6-phosphate + D-Glyceraldehyde 3-phosphate <=> D-Erythrose 4-phosphate + D-Xylulose 5-phosphate (R01067, EC 2.2.1.1). Catalysed by transketolase: tktB, OA04_18940, OA04_18950, tktA.
9) D-Fructose 6-phosphate <=> alpha-D-Glucose 6-phosphate. alpha-D-Glucose 6-phosphate <=> D-Fructose 6-phosphate (R13199, EC 5.3.1.9). Catalysed by glucose-6-phosphate isomerase: pgi (OA04_40230).
10) alpha-D-Glucose 6-phosphate <=> beta-D-Glucose 6-phosphate (R02739, EC 5.1.3.15, 5.3.1.9). Catalysed by glucose-6-phosphate 1-epimerase: OA04_22960; glucose-6-phosphate isomerase: pgi.

[Reaction sequence 2]
1) D-Galacturonate <=> D-Tagaturonate (R01983, EC 5.3.1.12). Catalysed by glucuronate isomerase: uxaC (OA04_06090).
2) D-Tagaturonate <=> D-Altronate. D-Altronate + NAD+ <=> D-Tagaturonate + NADH + H+ (R02555, EC 1.1.1.58). Catalysed by tagaturonate reductase: uxaB1 (OA04_06100).
3) D-Altronate <=> 2-Dehydro-3-deoxy-D-gluconate. D-Altronate <=> 2-Dehydro-3-deoxy-D-gluconate + H2O (R01540, EC 4.2.1.7). Catalysed by altronate hydrolase: uxaA (OA04_06110).
4) 2-Dehydro-3-deoxy-D-gluconate <=> 2-Dehydro-3-deoxy-6-phospho-D-gluconate. ATP + 2-Dehydro-3-deoxy-D-gluconate <=> ADP + 2-Dehydro-3-deoxy-6-phospho-D-gluconate (R01541, EC 2.7.1.45). Catalysed by 2-dehydro-3-deoxygluconokinase: kdgK (OA04_44430).
5) 2-Dehydro-3-deoxy-6-phospho-D-gluconate <=> Pyruvate + D-Glyceraldehyde 3-phosphate. 2-Dehydro-3-deoxy-6-phospho-D-gluconate <=> D-Glyceraldehyde 3-phosphate + Pyruvate (R05605, EC 4.1.2.14). Catalysed by 2-dehydro-3-deoxyphosphogluconate aldolase / (4S)-4-hydroxy-2-oxoglutarate aldolase: eda (OA04_24280).

[Reaction sequence 3]
1) Sulfate <=> Adenylyl sulfate. ATP + Sulfate <=> Diphosphate + Adenylyl sulfate (R00529, EC 2.7.7.4). Catalysed by sulfate adenylyltransferase subunit 1: cysN (OA04_36290); sulfate adenylyltransferase subunit 2: cysD (OA04_36300).
2) Adenylyl sulfate <=> 3'-Phosphoadenylyl sulfate. ATP + Adenylyl sulfate <=> ADP + 3'-Phosphoadenylyl sulfate (R00509, EC 2.7.1.25). Catalysed by adenylylsulfate kinase: cysC (OA04_36280).
3) 3'-Phosphoadenylyl sulfate <=> Sulfite. Thioredoxin + 3'-Phosphoadenylyl sulfate <=> Thioredoxin disulfide + Sulfite + Adenosine 3',5'-bisphosphate (R02021, EC 1.8.4.8). Catalysed by phosphoadenosine phosphosulfate reductase: cysH (OA04_36320).
4) Sulfite <=> Hydrogen sulfide. Hydrogen sulfide + 3 NADP+ + 3 H2O <=> Sulfite + 3 NADPH + 3 H+ (R00858, EC 1.8.1.2). Catalysed by sulfite reductase (NADPH) flavoprotein alpha-component: OA04_06360, cysJ (OA04_36340); sulfite reductase (NADPH) hemoprotein beta-component: OA04_35700, cysI (OA04_36330).

[Reaction sequence 4]
1) Nitrate => Nitrite. Nitrite + Acceptor + H2O <=> Nitrate + Reduced acceptor (R00798, EC 1.7.99.-). Catalysed by nitrate reductase / nitrite oxidoreductase, alpha subunit: narG (OA04_20100); nitrate reductase / nitrite oxidoreductase, beta subunit: narH (OA04_20110); assimilatory nitrate reductase catalytic subunit: nasA (OA04_29790); nitrate reductase gamma subunit: narI (OA04_20130); nitrate reductase (cytochrome): napA (OA04_18350); nitrate reductase (cytochrome), electron transfer subunit: napB (OA04_18320). Alternatively: Nitrate + Hydroquinone <=> Nitrite + Quinone + H2O (R09497, EC 1.7.5.1). Catalysed by nitrate reductase / nitrite oxidoreductase, alpha subunit: narG; nitrate reductase / nitrite oxidoreductase, beta subunit: narH; nitrate reductase gamma subunit: narI. Alternatively: 2 Ferrocytochrome + Nitrate <=> 2 Ferricytochrome + Nitrite + H2O (R03071, EC 1.9.6.1). Catalysed by nitrate reductase (cytochrome): napA.
2) Nitrite <=> Ammonia. Ammonia + 3 NAD+ + 2 H2O <=> Nitrite + 3 NADH + 3 H+ (R00787, EC 1.7.1.15, 1.7.1.4). Catalysed by nitrite reductase [NAD(P)H]: nasB (OA04_29800); nitrite reductase (NADH) large subunit: nirB (OA04_41300); nitrite reductase (NADH) small subunit: nirD (OA04_41310). Alternatively: Ammonia + 2 H2O + 6 Ferricytochrome c <=> Nitrite + 6 Ferrocytochrome c + 6 H+ (R05712, EC 1.7.2.2). Catalysed by nitrite reductase (cytochrome c-552): nrfA (OA04_18150).

[Reaction sequence 5]
1) Acetyl-CoA <=> Acetyl phosphate. Acetyl-CoA + Orthophosphate <=> CoA + Acetyl phosphate (R00230, EC 2.3.1.8). Catalysed by phosphate acetyltransferase: pta (OA04_30310).
2) Acetyl phosphate <=> Acetate. ATP + Acetate <=> ADP + Acetyl phosphate (R00315, EC 2.7.2.1). Catalysed by acetate kinase: ackA (OA04_30300).

[Reaction sequence 6]
1) Phosphoenolpyruvate + CO2 <=> Oxaloacetate. Orthophosphate + Oxaloacetate <=> H2O + Phosphoenolpyruvate + CO2 (R00345, EC 4.1.1.31). Catalysed by phosphoenolpyruvate carboxylase: ppc (OA04_02020).
2) Oxaloacetate <=> (S)-Malate. (S)-Malate + NAD+ <=> Oxaloacetate + NADH + H+ (R00342, EC 1.1.1.37). Catalysed by malate dehydrogenase: mdh (OA04_06480).

[Reaction sequence 7 (genes listed for only part of it)]
1) Acetyl-CoA <=> Pyruvate. 2 Reduced ferredoxin + Acetyl-CoA + CO2 + 2 H+ <=> 2 Oxidized ferredoxin + Pyruvate + CoA (R01196, EC 1.2.7.1). Catalysed by pyruvate-ferredoxin/flavodoxin oxidoreductase: pfo (OA04_08130). Alternatively: Pyruvate + CoA + Oxidized flavodoxin <=> Acetyl-CoA + CO2 + Reduced flavodoxin (R10866, EC 1.2.8.1). Catalysed by pyruvate-ferredoxin/flavodoxin oxidoreductase: pfo.
2) Pyruvate <=> Phosphoenolpyruvate. ATP + Pyruvate + H2O <=> AMP + Phosphoenolpyruvate + Orthophosphate (R00199, EC 2.7.9.2). Catalysed by pyruvate, water dikinase: ppsA (OA04_17920).
3) Phosphoenolpyruvate <=> Oxaloacetate. Reaction R00345 (ppc), as in step 1 of reaction sequence 6.
4) Oxaloacetate <=> (S)-Malate. Reaction R00342 (mdh), as in step 2 of reaction sequence 6.
5) (S)-Malate <=> Fumarate. (S)-Malate <=> Fumarate + H2O (R01082, EC 4.2.1.2). Catalysed by fumarate hydratase, class I: fumA (OA04_09070); fumarate hydratase, class II: fumC (OA04_22190).
6) Fumarate <=> Succinate. Quinone + Succinate <=> Hydroquinone + Fumarate (R02164, EC 1.3.5.1). Catalysed by succinate dehydrogenase flavoprotein subunit: sdhA (OA04_14360); succinate dehydrogenase iron-sulfur subunit: sdhB (OA04_14370); succinate dehydrogenase cytochrome b subunit: sdhC (OA04_14340); succinate dehydrogenase membrane anchor subunit: sdhD (OA04_14350); succinate dehydrogenase flavoprotein subunit: frdA (OA04_40130); succinate dehydrogenase iron-sulfur subunit: frdB (OA04_40140); succinate dehydrogenase subunit C: frdC (OA04_40150); succinate dehydrogenase subunit D: frdD (OA04_40160). Alternatively: Succinate + NAD+ <=> Fumarate + NADH + H+ (R00402, EC 1.3.1.6). Catalysed by fumarate reductase (NADH): OA04_19150.
7) Succinate <=> Succinyl-CoA. ATP + Succinate + CoA <=> ADP + Orthophosphate + Succinyl-CoA (R00405, EC 6.2.1.5). Catalysed by succinyl-CoA synthetase alpha subunit: sucD (OA04_14410); succinyl-CoA synthetase beta subunit: sucC (OA04_14400).
8) Succinyl-CoA <=> 2-Oxoglutarate. Reaction R01197. No gene is listed for this step.
9) 2-Oxoglutarate <=> Isocitrate. Isocitrate + NADP+ <=> 2-Oxoglutarate + CO2 + NADPH + H+ (R00267, EC 1.1.1.42). Catalysed by isocitrate dehydrogenase: icdA (OA04_23900).
10) Isocitrate <=> cis-Aconitate. Isocitrate <=> cis-Aconitate + H2O (R01900, EC 4.2.1.3). Catalysed by aconitate hydratase 2 / 2-methylisocitrate dehydratase: acnB (OA04_38210); aconitate hydratase A / 2-methylisocitrate dehydratase: acnA (OA04_18840).
11) cis-Aconitate <=> Citrate. Citrate <=> cis-Aconitate + H2O (R01325, EC 4.2.1.3). Catalysed by aconitate hydratase 2 / 2-methylisocitrate dehydratase: acnB; aconitate hydratase A / 2-methylisocitrate dehydratase: acnA.
12) Citrate <=> (3S)-Citryl-CoA. Reaction R01322. No gene is listed for this step.
13) (3S)-Citryl-CoA <=> Oxaloacetate + Acetyl-CoA. Reaction R00354. No gene is listed for this step.

[Reaction sequence 8 (genes listed for only part of it)]
1) CO2 + D-Ribulose 1,5-bisphosphate <=> 3-Phospho-D-glycerate. Reaction R00024. No gene is listed for this step.
2) 3-Phospho-D-glycerate <=> 3-Phospho-D-glyceroyl phosphate. ATP + 3-Phospho-D-glycerate <=> ADP + 3-Phospho-D-glyceroyl phosphate (R01512, EC 2.7.2.3). Catalysed by phosphoglycerate kinase: pgk (OA04_39590).
3) 3-Phospho-D-glyceroyl phosphate <=> D-Glyceraldehyde 3-phosphate. D-Glyceraldehyde 3-phosphate + Orthophosphate + NAD+ <=> 3-Phospho-D-glyceroyl phosphate + NADH + H+ (R01061, EC 1.2.1.12). Catalysed by glyceraldehyde 3-phosphate dehydrogenase (phosphorylating): gapA (OA04_22950).
4) D-Glyceraldehyde 3-phosphate <=> Glycerone phosphate (R01015, EC 5.3.1.1). Catalysed by triosephosphate isomerase (TIM): tpiA_2 (OA04_08700), tpiA_1 (OA04_43610).
5) D-Glyceraldehyde 3-phosphate + Glycerone phosphate <=> D-Fructose 1,6-bisphosphate. D-Fructose 1,6-bisphosphate <=> Glycerone phosphate + D-Glyceraldehyde 3-phosphate (R01068, EC 4.1.2.13). Catalysed by fructose-bisphosphate aldolase, class II: fbaA (OA04_39580).
6) D-Fructose 1,6-bisphosphate <=> D-Fructose 6-phosphate. D-Fructose 1,6-bisphosphate + H2O <=> D-Fructose 6-phosphate + Orthophosphate (R00762, EC 3.1.3.11). Catalysed by fructose-1,6-bisphosphatase II: glpX (OA04_43570); fructose-1,6-bisphosphatase I: fbp (OA04_39730).
7) D-Fructose 6-phosphate + D-Glyceraldehyde 3-phosphate <=> D-Erythrose 4-phosphate + D-Xylulose 5-phosphate. Reaction R01067 (tktB, OA04_18940, OA04_18950, tktA), as in step 8 of reaction sequence 1.
8) D-Erythrose 4-phosphate + Glycerone phosphate <=> Sedoheptulose 1,7-bisphosphate. Sedoheptulose 1,7-bisphosphate <=> Glycerone phosphate + D-Erythrose 4-phosphate (R01829, EC 4.1.2.13). Catalysed by fructose-bisphosphate aldolase, class II: fbaA.
9) From the product of step 7: D-Erythrose 4-phosphate + D-Fructose 6-phosphate <=> Sedoheptulose 7-phosphate + D-Glyceraldehyde 3-phosphate. Reaction R08575 (talA, talB), as in step 7 of reaction sequence 1.
10) From the product of step 8: Sedoheptulose 1,7-bisphosphate <=> Sedoheptulose 7-phosphate. Reaction R01845. No gene is listed for this step.
11) Sedoheptulose 7-phosphate + D-Glyceraldehyde 3-phosphate <=> D-Ribose 5-phosphate + D-Xylulose 5-phosphate. Reaction R01641 (tktB, OA04_18940, OA04_18950, tktA), as in step 6 of reaction sequence 1.
12) D-Ribose 5-phosphate <=> D-Ribulose 5-phosphate. Reaction R01056 (rpiA, rpiB), as in step 5 of reaction sequence 1.
13) From the product of step 11: D-Xylulose 5-phosphate <=> D-Ribulose 5-phosphate. Reaction R01529 (rpe), as in step 4 of reaction sequence 1.
14) D-Ribulose 5-phosphate <=> D-Ribulose 1,5-bisphosphate. ATP + D-Ribulose 5-phosphate <=> ADP + D-Ribulose 1,5-bisphosphate (R01523, EC 2.7.1.19). Catalysed by phosphoribulokinase: prkB (OA04_41140).

[Reaction sequence 9 (genes listed for only part of it)]
1) Glycine <=> L-Serine. 5,10-Methylenetetrahydrofolate + Glycine + H2O <=> Tetrahydrofolate + L-Serine (R00945, EC 2.1.2.1). Catalysed by glycine hydroxymethyltransferase: glyA_1 (OA04_33300), glyA_2 (OA04_41010).
2) L-Serine <=> Hydroxypyruvate. Reaction R00588. No gene is listed for this step.
3) Hydroxypyruvate <=> D-Glycerate. D-Glycerate + NAD+ <=> Hydroxypyruvate + NADH + H+ (R01388, EC 1.1.1.29, 1.1.1.81). Catalysed by glycerate dehydrogenase: hprA (OA04_26180); glyoxylate/hydroxypyruvate/2-ketogluconate reductase: tkrA (OA04_00900).
4) D-Glycerate <=> 2-Phospho-D-glycerate. D-Glycerate + ATP <=> 2-Phospho-D-glycerate + ADP (R08572, EC 2.7.1.165). Catalysed by glycerate 2-kinase: garK (OA04_36610).
5) 2-Phospho-D-glycerate <=> Phosphoenolpyruvate. 2-Phospho-D-glycerate <=> Phosphoenolpyruvate + H2O (R00658, EC 4.2.1.11). Catalysed by enolase 1/2/3: eno (OA04_36540).
6) Phosphoenolpyruvate <=> Oxaloacetate. Reaction R00345 (ppc), as in step 1 of reaction sequence 6.
7) Oxaloacetate <=> (S)-Malate. Reaction R00342 (mdh), as in step 2 of reaction sequence 6.
8) (S)-Malate <=> L-Malyl-CoA. Reaction R01256. No gene is listed for this step.
9) L-Malyl-CoA <=> Glyoxylate. Reaction R00473. No gene is listed for this step.
10) Glyoxylate <=> Glycine. Reaction R00588. No gene is listed for this step.

[Reaction sequence 10 (genes listed for only part of it)]
1) Oxaloacetate + Propanoyl-CoA <=> 2-Methylcitrate. Reaction R00931. No gene is listed for this step.
2) 2-Methylcitrate <=> 2-Methyl-trans-aconitate. Reaction R11263. No gene is listed for this step.
3) 2-Methyl-trans-aconitate <=> (Z)-But-2-ene-1,2,3-tricarboxylate. Reaction R11264. No gene is listed for this step.
4) (Z)-But-2-ene-1,2,3-tricarboxylate <=> (2S,3R)-3-Hydroxybutane-1,2,3-tricarboxylate. (2S,3R)-3-Hydroxybutane-1,2,3-tricarboxylate <=> (Z)-But-2-ene-1,2,3-tricarboxylate + H2O (R04425, EC 4.2.1.99). Catalysed by aconitate hydratase 2 / 2-methylisocitrate dehydratase: acnB; aconitate hydratase A / 2-methylisocitrate dehydratase: acnA.
5) (2S,3R)-3-Hydroxybutane-1,2,3-tricarboxylate <=> Succinate. (2S,3R)-3-Hydroxybutane-1,2,3-tricarboxylate <=> Pyruvate + Succinate (R00409, EC 4.1.3.30). Catalysed by isocitrate/methylisocitrate lyase: aceA (OA04_40360).
6) Succinate <=> Fumarate. Reaction R02164 (sdhA, sdhB, sdhC, sdhD, frdA, frdB, frdC, frdD), as in step 6 of reaction sequence 7.
7) Fumarate <=> (S)-Malate. Reaction R01082 (fumA, fumC), as in step 5 of reaction sequence 7.
8) (S)-Malate <=> Oxaloacetate. Reaction R00342 (mdh), as in step 2 of reaction sequence 6. Alternatively: (S)-Malate + Quinone <=> Oxaloacetate + Hydroquinone (R00361, EC 1.1.5.4). Catalysed by malate dehydrogenase (quinone): mqo (OA04_30750).

[Reaction sequence 11 (genes listed for only part of it)]
1) L-Aspartate <=> 4-Phospho-L-aspartate. ATP + L-Aspartate <=> ADP + 4-Phospho-L-aspartate (R00480, EC 2.7.2.4). Catalysed by aspartate kinase: lysC (OA04_40250); bifunctional aspartokinase / homoserine dehydrogenase 1: thrA (OA04_39370); bifunctional aspartokinase / homoserine dehydrogenase 2: metL (OA04_43380).
2) 4-Phospho-L-aspartate <=> L-Aspartate 4-semialdehyde. L-Aspartate 4-semialdehyde + Orthophosphate + NADP+ <=> 4-Phospho-L-aspartate + NADPH + H+ (R02291, EC 1.2.1.11). Catalysed by aspartate-semialdehyde dehydrogenase: asd (OA04_42110).
3) L-Aspartate 4-semialdehyde <=> L-2,4-Diaminobutanoate. L-Glutamate + L-Aspartate 4-semialdehyde <=> 2-Oxoglutarate + L-2,4-Diaminobutanoate (R06977, EC 2.6.1.76). Catalysed by diaminobutyrate-2-oxoglutarate transaminase: dat_1 (OA04_21990).
4) L-2,4-Diaminobutanoate <=> N(gamma)-Acetyldiaminobutyrate. Reaction R06978. No gene is listed for this step.
5) N(gamma)-Acetyldiaminobutyrate <=> Ectoine. Reaction R06979. No gene is listed for this step.

[Further reactions]
* Acetyl-CoA <=> Malonyl-CoA. ATP + Acetyl-CoA + HCO3- <=> ADP + Orthophosphate + Malonyl-CoA (R00742, EC 6.4.1.2). Catalysed by acetyl-CoA carboxylase, biotin carboxylase subunit: accC (OA04_02960); acetyl-CoA carboxylase carboxyl transferase subunit alpha: accA (OA04_11030); acetyl-CoA carboxylase carboxyl transferase subunit beta: accD (OA04_30470); acetyl-CoA carboxylase biotin carboxyl carrier protein: accB (OA04_02970).
* 3-Hydroxypropionyl-CoA <=> Propenoyl-CoA. 3-Hydroxypropionyl-CoA <=> Propenoyl-CoA + H2O (R03045, EC 4.2.1.17). Catalysed by 3-hydroxyacyl-CoA dehydrogenase / enoyl-CoA hydratase / 3-hydroxybutyryl-CoA epimerase: fadJ (OA04_30650); 3-hydroxyacyl-CoA dehydrogenase / enoyl-CoA hydratase / 3-hydroxybutyryl-CoA epimerase / enoyl-CoA isomerase: fadB (OA04_02240).
* Crotonoyl-CoA <=> (S)-3-Hydroxybutanoyl-CoA. (S)-3-Hydroxybutanoyl-CoA <=> Crotonoyl-CoA + H2O (R03026, EC 4.2.1.17). Catalysed by 3-hydroxyacyl-CoA dehydrogenase / enoyl-CoA hydratase / 3-hydroxybutyryl-CoA epimerase: fadJ; 3-hydroxyacyl-CoA dehydrogenase / enoyl-CoA hydratase / 3-hydroxybutyryl-CoA epimerase / enoyl-CoA isomerase: fadB.
* (S)-3-Hydroxybutanoyl-CoA <=> Acetoacetyl-CoA. (S)-3-Hydroxybutanoyl-CoA + NAD+ <=> Acetoacetyl-CoA + NADH + H+ (R01975, EC 1.1.1.35). Catalysed by 3-hydroxyacyl-CoA dehydrogenase / enoyl-CoA hydratase / 3-hydroxybutyryl-CoA epimerase: fadJ; 3-hydroxyacyl-CoA dehydrogenase / enoyl-CoA hydratase / 3-hydroxybutyryl-CoA epimerase / enoyl-CoA isomerase: fadB.
* Acetoacetyl-CoA <=> Acetyl-CoA. 2 Acetyl-CoA <=> CoA + Acetoacetyl-CoA (R00238, EC 2.3.1.16). Catalysed by acetyl-CoA acyltransferase: fadA (OA04_02230), fadI (OA04_30660).
* 2-Hydroxymuconate <=> gamma-Oxalocrotonate (R03966, EC 5.3.2.6). Catalysed by 4-oxalocrotonate tautomerase: OA04_08460, pptA (OA04_22010).
* 4-Hydroxy-2-oxopentanoate <=> Pyruvate + Acetaldehyde. Acetaldehyde + Pyruvate <=> 4-Hydroxy-2-oxopentanoate (R00750, EC 4.1.3.39). Catalysed by 4-hydroxy 2-oxovalerate aldolase: nifV (OA04_15080).
* Acetaldehyde <=> Acetyl-CoA. Acetaldehyde + CoA + NAD+ <=> Acetyl-CoA + NADH + H+ (R00228, EC 1.2.1.10). Catalysed by acetaldehyde dehydrogenase / alcohol dehydrogenase: adhE (OA04_22740).
* 2-Hydroxy-5-methyl-cis,cis-muconate <=> 2-Oxo-5-methyl-cis-muconate (R05389, EC 5.3.2.6). Catalysed by 4-oxalocrotonate tautomerase: OA04_08460, pptA.
* Oxaloacetate + Acetyl-CoA <=> Citrate. Citrate + CoA <=> Acetyl-CoA + H2O + Oxaloacetate (R00351, EC 2.3.3.1). Catalysed by citrate synthase: gltA (OA04_14330), cisY (OA04_41760).
* Isocitrate <=> Oxalosuccinate. Isocitrate + NADP+ <=> Oxalosuccinate + NADPH + H+ (R01899, EC 1.1.1.42). Catalysed by isocitrate dehydrogenase: icdA.
* Oxalosuccinate <=> 2-Oxoglutarate. Oxalosuccinate <=> 2-Oxoglutarate + CO2 (R00268, EC 1.1.1.42). Catalysed by isocitrate dehydrogenase: icdA.
* 2-Oxoglutarate <=> L-Glutamate. L-Glutamate + NADP+ + H2O <=> 2-Oxoglutarate + Ammonia + NADPH + H+ (R00248, EC 1.4.1.13, 1.4.1.4). Catalysed by glutamate dehydrogenase (NADP+): gdhA (OA04_00580); glutamate synthase (NADPH) large chain: gltB (OA04_03550); glutamate synthase (NADPH) small chain: gltD (OA04_03540).
* 5-Oxopentanoate <=> Glutarate. 5-Oxopentanoate + NAD+ + H2O <=> Glutarate + NADH + H+ (R02401, EC 1.2.1.20). Catalysed by succinate-semialdehyde dehydrogenase / glutarate-semialdehyde dehydrogenase: gabD_2 (OA04_03170), gabD_1 (OA04_20340).
* L-Lysine <=> D-Lysine (R00460, EC 5.1.1.10). Catalysed by amino-acid racemase: OA04_13460.
* (R)-2-Hydroxyglutarate <=> 2-Oxoglutarate (R13036, EC 1.1.-.-). Catalysed by (R)-2-hydroxyglutarate dehydrogenase: OA04_17960.
* 5-Carboxy-2-pentenoyl-CoA <=> (3S)-3-Hydroxyadipyl-CoA. 5-Carboxy-2-pentenoyl-CoA + H2O <=> (3S)-3-Hydroxyadipyl-CoA (R06942, EC 4.2.1.17). Catalysed by 3-hydroxyacyl-CoA dehydrogenase / enoyl-CoA hydratase / 3-hydroxybutyryl-CoA epimerase: fadJ; 3-hydroxyacyl-CoA dehydrogenase / enoyl-CoA hydratase / 3-hydroxybutyryl-CoA epimerase / enoyl-CoA isomerase: fadB.
* (3S)-3-Hydroxyadipyl-CoA <=> 3-Oxoadipyl-CoA. (3S)-3-Hydroxyadipyl-CoA + NAD+ <=> 3-Oxoadipyl-CoA + NADH + H+ (R06941, EC 1.1.1.35). Catalysed by 3-hydroxyacyl-CoA dehydrogenase / enoyl-CoA hydratase / 3-hydroxybutyryl-CoA epimerase: fadJ; 3-hydroxyacyl-CoA dehydrogenase / enoyl-CoA hydratase / 3-hydroxybutyryl-CoA epimerase / enoyl-CoA isomerase: fadB.
* 3-Oxoadipyl-CoA <=> Succinyl-CoA. Succinyl-CoA + Acetyl-CoA <=> CoA + 3-Oxoadipyl-CoA (R00829, EC 2.3.1.16). Catalysed by acetyl-CoA acyltransferase: fadA, fadI.
* Acetate <=> Acetyl-CoA. ATP + Acetate + CoA <=> AMP + Diphosphate + Acetyl-CoA (R00235, EC 6.2.1.1). Catalysed by acetyl-CoA synthetase: acs (OA04_08000).
* CO2 <=> Formate. CO2 + Hydrogen <=> Formate (R12754, EC 1.17.98.5). Catalysed by formate dehydrogenase (hydrogenase) / hydrogen-dependent carbon dioxide reductase: fdhF (OA04_13050), fdhF_2 (OA04_28980).
* 10-Formyltetrahydrofolate <=> 5,10-Methenyltetrahydrofolate. 5,10-Methenyltetrahydrofolate + H2O <=> 10-Formyltetrahydrofolate + H+ (R01655, EC 3.5.4.9). Catalysed by methylenetetrahydrofolate dehydrogenase (NADP+) / methenyltetrahydrofolate cyclohydrolase: folD (OA04_31440).
* 5,10-Methenyltetrahydrofolate <=> 5,10-Methylenetetrahydrofolate. 5,10-Methylenetetrahydrofolate + NADP+ <=> 5,10-Methenyltetrahydrofolate + NADPH (R01220, EC 1.5.1.5). Catalysed by methylenetetrahydrofolate dehydrogenase (NADP+) / methenyltetrahydrofolate cyclohydrolase: folD.
* 5,10-Methylenetetrahydrofolate <=> 5-Methyltetrahydrofolate. 5-Methyltetrahydrofolate + NAD+ <=> 5,10-Methylenetetrahydrofolate + NADH + H+ (R07168, EC 1.5.1.54). Catalysed by methylenetetrahydrofolate reductase (NADH): metF (OA04_43310).
* Cadaverine <=> 5-Aminopentanal. Cadaverine + 2-Oxoglutarate <=> 5-Aminopentanal + L-Glutamate (R12214, EC 2.6.1.82). Catalysed by putrescine aminotransferase: patA (OA04_28650).
* 5-Aminopentanal <=> 5-Aminopentanoate. 5-Aminopentanal + NAD+ + H2O <=> 5-Aminopentanoate + NADH + H+ (R12215, EC 1.2.1.19). Catalysed by aminobutyraldehyde dehydrogenase: OA04_28660.
* (2R)-3-Sulfolactate <=> 3-Sulfopyruvate. (2R)-3-Sulfolactate + NAD+ <=> 3-Sulfopyruvate + NADH + H+ (R07136, EC 1.1.1.37). Catalysed by malate dehydrogenase: mdh.
* D-Galactonate <=> 2-Dehydro-3-deoxy-D-galactonate. D-Galactonate <=> 2-Dehydro-3-deoxy-D-galactonate + H2O (R03033, EC 4.2.1.6). Catalysed by galactonate dehydratase: OA04_29460.
* 5-Carboxymethyl-2-hydroxymuconate <=> 5-Carboxy-2-oxohept-3-enedioate (R04379, EC 5.3.3.10). Catalysed by 5-carboxymethyl-2-hydroxymuconate isomerase: OA04_35510.
* Ascorbate <=> L-Ascorbate 6-phosphate. Protein N(pi)-phospho-L-histidine + Ascorbate <=> Protein histidine + L-Ascorbate 6-phosphate (R07671, EC 2.7.1.194). Catalysed by ascorbate PTS system EIIA or EIIAB component: OA04_23100, sgaA (OA04_38120); ascorbate PTS system EIIB component: OA04_23070, sgaB (OA04_38130); ascorbate PTS system EIIC component: ulaA_2 (OA04_23080), sgaT (OA04_38140).
* L-Ribulose 5-phosphate <=> D-Xylulose 5-phosphate (R05850, EC 5.1.3.4). Catalysed by L-ribulose-5-phosphate 4-epimerase: araD (OA04_19040).
* 3-Oxopropanoate <=> Acetyl-CoA. 3-Oxopropanoate + CoA + NAD+ <=> Acetyl-CoA + CO2 + NADH + H+ (R00705, EC 1.2.1.18, 1.2.1.27). Catalysed by malonate-semialdehyde dehydrogenase (acetylating) / methylmalonate-semialdehyde dehydrogenase: iolA (OA04_15330).
* 3-Oxopropanoate <=> Acetyl-CoA. 3-Oxopropanoate + CoA + NADP+ <=> Acetyl-CoA + CO2 + NADPH + H+ (R00706, EC 1.2.1.18). Catalysed by malonate-semialdehyde dehydrogenase (acetylating) / methylmalonate-semialdehyde dehydrogenase: iolA.
* D-Fructose 6-phosphate <=> D-Fructose 1,6-bisphosphate. ATP + D-Fructose 6-phosphate <=> ADP + D-Fructose 1,6-bisphosphate (R00756, EC 2.7.1.11). Catalysed by 6-phosphofructokinase 1: OA04_23060, pfkA (OA04_43760).
* Oxaloacetate <=> Phosphoenolpyruvate. ATP + Oxaloacetate <=> ADP + Phosphoenolpyruvate + CO2 (R00341, EC 4.1.1.49). Catalysed by phosphoenolpyruvate carboxykinase (ATP): pckA (OA04_41580).
* (S)-Malate <=> Pyruvate + CO2. (S)-Malate + NADP+ <=> Pyruvate + CO2 + NADPH + H+ (R00216, EC 1.1.1.40). Catalysed by malate dehydrogenase (oxaloacetate-decarboxylating)(NADP+): maeB (OA04_08740).
* Nitrite <=> Ammonia. Ammonia + 3 NADP+ + 2 H2O <=> Nitrite + 3 NADPH + 3 H+ (R00789, EC 1.7.1.4). Catalysed by nitrite reductase [NAD(P)H]: nasB.
* Acetaldehyde <=> Acetate. Acetaldehyde + NADP+ + H2O <=> Acetate + NADPH + H+ (R00711, EC 1.2.1.-). Catalysed by aldehyde dehydrogenase: aldB (OA04_01060).
* Glycolaldehyde <=> Glycolate. Glycolaldehyde + NAD+ + H2O <=> Glycolate + NADH + H+ (R01333, EC 1.2.1.21). Catalysed by lactaldehyde dehydrogenase / glycolaldehyde dehydrogenase: aldA (OA04_01310).
* Glycolate <=> Glyoxylate. Glycolate + NADP+ <=> Glyoxylate + NADPH + H+ (R00465, EC 1.1.1.79). Catalysed by glyoxylate/hydroxypyruvate/2-ketogluconate reductase: tkrA.
* Glycolate <=> Glyoxylate. Glycolate + NAD+ <=> Glyoxylate + NADH + H+ (R00717, EC 1.1.1.29). Catalysed by glycerate dehydrogenase: hprA.
* (S)-Malate <=> Glyoxylate. (S)-Malate + CoA <=> Acetyl-CoA + H2O + Glyoxylate (R00472, EC 2.3.3.9). Catalysed by malate synthase: aceB (OA04_40370).
* Pyruvate <=> Phosphoenolpyruvate. ATP + Pyruvate <=> ADP + Phosphoenolpyruvate (R00200, EC 2.7.1.40). Catalysed by pyruvate kinase: pykF (OA04_18070), pykA (OA04_24310).
* Pyruvate <=> Acetyl-CoA. Pyruvate + CoA + NAD+ <=> Acetyl-CoA + CO2 + NADH + H+ (R00209, EC 1.2.1.104). Catalysed by pyruvate dehydrogenase E1 component: aceE (OA04_38320); dihydrolipoyl dehydrogenase: lpdA (OA04_38300); pyruvate dehydrogenase E2 component (dihydrolipoyllysine-residue acetyltransferase): aceF (OA04_38310).
* Pyruvate <=> Acetyl-CoA. Acetyl-CoA + Formate <=> CoA + Pyruvate (R00212, EC 2.3.1.54). Catalysed by formate C-acetyltransferase: pflB (OA04_25460).
* Succinate semialdehyde <=> Succinate. Succinate semialdehyde + NAD+ + H2O <=> Succinate + NADH + H+ (R00713, EC 1.2.1.16). Catalysed by succinate-semialdehyde dehydrogenase / glutarate-semialdehyde dehydrogenase: gabD_2, gabD_1.
* Succinate semialdehyde <=> Succinate. Succinate semialdehyde + NADP+ + H2O <=> Succinate + NADPH + H+ (R00714, EC 1.2.1.16, 1.2.1.79). Catalysed by succinate-semialdehyde dehydrogenase / glutarate-semialdehyde dehydrogenase: gabD_2, gabD_1.
* L-Glutamate <=> L-Glutamine. 2 L-Glutamate + NADP+ <=> L-Glutamine + 2-Oxoglutarate + NADPH + H+ (R00114, EC 1.4.1.13). Catalysed by glutamate synthase (NADPH) large chain: gltB; glutamate synthase (NADPH) small chain: gltD.
* 2-Oxoglutarate <=> Succinyl-CoA. 2-Oxoglutarate + CoA + NAD+ <=> Succinyl-CoA + CO2 + NADH + H+ (R08549, EC 1.2.1.105). Catalysed by 2-oxoglutarate dehydrogenase E1 component: sucA (OA04_14380); dihydrolipoyl dehydrogenase: lpdA; 2-oxoglutarate dehydrogenase E2 component (dihydrolipoamide succinyltransferase): sucB (OA04_14390).

Name of this pathway: Microbial metabolism in diverse environments - Pectobacterium versatile
KEGG pathway pvz01120
Class: Pathway map
